Transport, extracellular in Cutibacterium acnes HL050PA3 (part 3 of 3)
Subsystem of AGORA2 Cutibacterium acnes HL050PA3, a genome-scale metabolic model of Cutibacterium acnes HL050PA3, version 2.01. It holds 463 reactions and 116 genes.

302. Nicotinic acid transport by proton symport reversible
   H+ [cytosol] + Nicotinate [cytosol] <-> H+ [extracellular space] + Nicotinate [extracellular space]

303. Sodium Proton Antiporter (H:Na Is 1:1)
   H+ [extracellular space] + Sodium [cytosol] <-> H+ [cytosol] + Sodium [extracellular space]
   Genes: HMPREF9600_RS09605

304. Transport of Ammonium ion, EC 3.2.1.18
   Ammonium [extracellular space] <-> Ammonium [cytosol]

305. nitrate transport in via proton symport
   H+ [extracellular space] + Nitrate [extracellular space] -> H+ [cytosol] + Nitrate [cytosol]
   Genes: HMPREF9600_RS0111205

306. nitrate transport in via nitrite antiport
   Nitrite [cytosol] + Nitrate [extracellular space] -> Nitrite [extracellular space] + Nitrate [cytosol]
   Genes: 765102.3.611_11.peg

307. transport of D-Glucuronate Nisoldipine (M5) Glucuronide
   Nisoldipine (M5) Glucuronide [extracellular space] -> Nisoldipine (M5) Glucuronide [cytosol]
   Genes: 765102.3.68_58.peg

308. beta-glucuronidase reaction product export Nisoldipine (M5)
   Nisoldipine (M5) [cytosol] -> Nisoldipine (M5) [extracellular space]

309. transport of D-Glucuronate Norverapamil Glucuronide
   Norverapamil Glucuronide [extracellular space] -> Norverapamil Glucuronide [cytosol]
   Genes: 765102.3.68_58.peg

310. beta-glucuronidase reaction product export Norverapamil
   Norverapamil [cytosol] -> Norverapamil [extracellular space]

311. transport of D-Glucuronate N-Hydroxylated Phenacetin Glucuronide
   N-Hydroxylated Phenacetin Glucuronide [extracellular space] -> N-Hydroxylated Phenacetin Glucuronide [cytosol]
   Genes: 765102.3.68_58.peg

312. beta-glucuronidase reaction product export N-Hydroxylated Phenacetin
   N-Hydroxylated Phenacetin [cytosol] -> N-Hydroxylated Phenacetin [extracellular space]

313. O2 transport in via diffusion
   O2 [extracellular space] -> O2 [cytosol]

314. transport of D-Glucuronate O-Desmethylepigalantamine Glucuronide
   O-Desmethylepigalantamine Glucuronide [extracellular space] -> O-Desmethylepigalantamine Glucuronide [cytosol]
   Genes: 765102.3.68_58.peg

315. beta-glucuronidase reaction product export O-Desmethylepigalantamine
   O-Desmethylepigalantamine [cytosol] -> O-Desmethylepigalantamine [extracellular space]

316. transport of D-Glucuronate O-Desmethylgalantamine Glucuronide
   O-Desmethylgalantamine Glucuronide [extracellular space] -> O-Desmethylgalantamine Glucuronide [cytosol]
   Genes: 765102.3.68_58.peg

317. beta-glucuronidase reaction product export O-Desmethylgalantamine
   O-Desmethylgalantamine [cytosol] -> O-Desmethylgalantamine [extracellular space]

318. transport of D-Glucuronate Etravarine Monohydroxylated Glucuronide (M7)
   Etravarine Monohydroxylated Glucuronide (M7) [extracellular space] -> Etravarine Monohydroxylated Glucuronide (M7) [cytosol]
   Genes: 765102.3.68_58.peg

319. beta-glucuronidase reaction product export Etravarine Monohydroxylated (M1  M2  M3)
   Etravarine Monohydroxylated (M1, M2, M3) [cytosol] -> Etravarine Monohydroxylated (M1, M2, M3) [extracellular space]

320. transport of D-Glucuronate Phenobarbital O-Glucuronide
   Phenobarbital O-Glucuronide [extracellular space] -> Phenobarbital O-Glucuronide [cytosol]
   Genes: 765102.3.68_58.peg

321. beta-glucuronidase reaction product export P-Hydroxyphenobarbital
   P-Hydroxyphenobarbital [cytosol] -> P-Hydroxyphenobarbital [extracellular space]

322. Oxalate secretion by diffusion
   oxalate(2-) [cytosol] -> oxalate(2-) [extracellular space]

323. Lead (Pb+2) ABC transporter
   ATP [cytosol] + H2O [cytosol] + Lead [cytosol] -> ADP [cytosol] + H+ [cytosol] + Lead [extracellular space] + phosphate [cytosol]
   Genes: HMPREF9600_RS04385 or HMPREF9600_RS07560

324. L-phenylalanine reversible transport via proton symport
   H+ [extracellular space] + L-phenylalanine [extracellular space] <-> H+ [cytosol] + L-phenylalanine [cytosol]
   Genes: 765102.3.1817_17.peg or 765102.3.885_17.peg

325. transport of D-Glucuronate 3-(3-hydroxyphenyl)propionate glucuronide
   3-(3-Hydroxyphenyl)Propionate Glucuronide [extracellular space] -> 3-(3-Hydroxyphenyl)Propionate Glucuronide [cytosol]
   Genes: 765102.3.68_58.peg

326. beta-glucuronidase reaction product export 3-(3-hydroxyphenyl)propionate
   p-hydroxyphenylpropionic acid [cytosol] -> p-hydroxyphenylpropionic acid [extracellular space]

327. transport of D-Glucuronate Phenacetin Glucuronide
   Phenacetin Glucuronide [extracellular space] -> Phenacetin Glucuronide [cytosol]
   Genes: 765102.3.68_58.peg

328. pimelate transport via diffusion, reversible
   Pimelate [extracellular space] <-> Pimelate [cytosol]

329. phosphate transport via ABC system, EC 3.6.3.27
   ATP [cytosol] + H2O [cytosol] + phosphate [extracellular space] -> ADP [cytosol] + H+ [cytosol] + 2 phosphate [cytosol]
   Genes: HMPREF9600_RS09115 and HMPREF9600_RS09120 and HMPREF9600_RS09110 and HMPREF9600_RS09125

330. Transport of Orthophosphate, EC 3.2.1.18
   H+ [extracellular space] + phosphate [extracellular space] <-> H+ [cytosol] + phosphate [cytosol]
   Genes: HMPREF9600_RS06940

331. Pantothenate sodium symporter
   Sodium [extracellular space] + (R)-Pantothenate [extracellular space] -> Sodium [cytosol] + (R)-Pantothenate [cytosol]

332. Propionate transport via proton symport reversible
   H+ [cytosol] + Propionate [cytosol] <-> H+ [extracellular space] + Propionate [extracellular space]

333. Diphosphate exporter
   Diphosphate [cytosol] -> Diphosphate [extracellular space]
   Genes: HMPREF9600_RS06940

334. transport of D-Glucuronate Probenecid Acyl Beta-D-Glucuronide
   Probenecid Acyl Beta-D-Glucuronide [extracellular space] -> Probenecid Acyl Beta-D-Glucuronide [cytosol]
   Genes: 765102.3.68_58.peg

335. beta-glucuronidase reaction product export Probenecid
   Probenecid [cytosol] -> Probenecid [extracellular space]

336. transport of D-Glucuronate Prontosil Glucuronide
   Prontosil Glucuronide [extracellular space] -> Prontosil Glucuronide [cytosol]
   Genes: 765102.3.68_58.peg

337. beta-glucuronidase reaction product export Prontosil
   Prontosil [cytosol] -> Prontosil [extracellular space]

338. transport of D-Glucuronate Propranolol Glucuronide
   Propranolol Glucuronide [extracellular space] -> Propranolol Glucuronide [cytosol]
   Genes: 765102.3.68_58.peg

339. beta-glucuronidase reaction product export Propranolol
   Propranolol [cytosol] -> Propranolol [extracellular space]

340. L-proline transport via ABC system
   ATP [cytosol] + H2O [cytosol] + L-proline [extracellular space] -> ADP [cytosol] + H+ [cytosol] + phosphate [cytosol] + L-proline [cytosol]
   Genes: (HMPREF9600_RS05670 or HMPREF9600_RS08820) or HMPREF9600_RS08835

341. transport of D-Glucuronate Paroxetine Mii Glucuronide
   Paroxetine Mii Glucuronide [extracellular space] -> Paroxetine Mii Glucuronide [cytosol]
   Genes: 765102.3.68_58.peg

342. beta-glucuronidase reaction product export Paroxetine Mii
   Paroxetine Mii [cytosol] -> Paroxetine Mii [extracellular space]

343. transport of D-Glucuronate Paroxetine Mi Glucuronide
   Paroxetine Mi Glucuronide [extracellular space] -> Paroxetine Mi Glucuronide [cytosol]
   Genes: 765102.3.68_58.peg

344. beta-glucuronidase reaction product export Paroxetine Mi
   Paroxetine Mi [cytosol] -> Paroxetine Mi [extracellular space]

345. transport of D-Glucuronate pitavastatin-glucuronide
   pitavastatin-glucuronide [extracellular space] -> pitavastatin-glucuronide [cytosol]
   Genes: 765102.3.68_58.peg

346. beta-glucuronidase reaction product export pitavastatin
   pitavastatin [cytosol] -> pitavastatin [extracellular space]

347. transport of D-Glucuronate pravastatin glucuronide
   pravastatin glucuronide [extracellular space] -> pravastatin glucuronide [cytosol]
   Genes: 765102.3.68_58.peg

348. beta-glucuronidase reaction product export pravastatin
   pravastatin [cytosol] -> pravastatin [extracellular space]

349. Pyridoxine transport via ECF transporter
   ATP [cytosol] + H2O [cytosol] + Pyridoxine [extracellular space] -> ADP [cytosol] + H+ [cytosol] + phosphate [cytosol] + Pyridoxine [cytosol]

350. transport of D-Glucuronate Lactam N-Glucuronide Of R406
   Lactam N-Glucuronide Of R406 [extracellular space] -> Lactam N-Glucuronide Of R406 [cytosol]
   Genes: 765102.3.68_58.peg

351. beta-glucuronidase reaction product export R406
   R406 [cytosol] -> R406 [extracellular space]

352. transport of D-Glucuronate Glucuronide R529
   Glucuronide R529 [extracellular space] -> Glucuronide R529 [cytosol]
   Genes: 765102.3.68_58.peg

353. beta-glucuronidase reaction product export R529
   R529 [cytosol] -> R529 [extracellular space]

354. Transport of regorafenib-glucuronide
   regorafenib-N-ß-glucuronide [extracellular space] -> regorafenib-N-ß-glucuronide [cytosol]
   Genes: 765102.3.68_58.peg

355. beta-glucuronidase reaction product export regorafenib
   Regorafenib [cytosol] -> Regorafenib [extracellular space]

356. transport of D-Glucuronate Repaglinide Acyl-Beta-D-Glucuronide
   Repaglinide Acyl-Beta-D-Glucuronide [extracellular space] -> Repaglinide Acyl-Beta-D-Glucuronide [cytosol]
   Genes: 765102.3.68_58.peg

357. beta-glucuronidase reaction product export Repaglinide
   Repaglinide [cytosol] -> Repaglinide [extracellular space]

358. transport of D-Glucuronate SKF 104557 Carbamyl Glucuronide
   SKF 104557 Carbamyl Glucuronide [extracellular space] -> SKF 104557 Carbamyl Glucuronide [cytosol]
   Genes: 765102.3.68_58.peg

359. beta-glucuronidase reaction product export SKF 104557  (N-Despropyl Ropinirole)
   SKF 104557 (N-Despropyl Ropinirole) [cytosol] -> SKF 104557 (N-Despropyl Ropinirole) [extracellular space]

360. transport of D-Glucuronate SKF 96990 Glucuronide
   SKF 96990 Glucuronide [extracellular space] -> SKF 96990 Glucuronide [cytosol]
   Genes: 765102.3.68_58.peg

361. beta-glucuronidase reaction product export SKF 96990
   SKF 96990 [cytosol] -> SKF 96990 [extracellular space]

362. transport of D-Glucuronate SKF 89124 Glucuronide
   SKF 89124 Glucuronide [extracellular space] -> SKF 89124 Glucuronide [cytosol]
   Genes: 765102.3.68_58.peg

363. beta-glucuronidase reaction product export Hydroxy Ropinirole
   Hydroxy Ropinirole [cytosol] -> Hydroxy Ropinirole [extracellular space]

364. transport of D-Glucuronate rosuvastatin-glucuronide
   rosuvastatin-glucuronide [extracellular space] -> rosuvastatin-glucuronide [cytosol]
   Genes: 765102.3.68_58.peg

365. beta-glucuronidase reaction product export rosuvastatin
   rosuvastatin [cytosol] -> rosuvastatin [extracellular space]

366. transport of D-Glucuronate R-6-Hydroxywarfarin Glucuronate
   R-6-Hydroxywarfarin Glucuronate [extracellular space] -> R-6-Hydroxywarfarin Glucuronate [cytosol]
   Genes: 765102.3.68_58.peg

367. beta-glucuronidase reaction product export R-6-Hydroxywarfarin
   R-6-Hydroxywarfarin [cytosol] -> R-6-Hydroxywarfarin [extracellular space]

368. transport of D-Glucuronate R-7-Hydroxy Warfarin Glucuronate
   R-7-Hydroxy Warfarin Glucuronate [extracellular space] -> R-7-Hydroxy Warfarin Glucuronate [cytosol]
   Genes: 765102.3.68_58.peg

369. beta-glucuronidase reaction product export R-7-Hydroxywarfarin
   R-7-Hydroxywarfarin [cytosol] -> R-7-Hydroxywarfarin [extracellular space]

370. transport of D-Glucuronate R-8-Hydroxywarfarin Glucuronate
   R-8-Hydroxywarfarin Glucuronate [extracellular space] -> R-8-Hydroxywarfarin Glucuronate [cytosol]
   Genes: 765102.3.68_58.peg

371. beta-glucuronidase reaction product export R-8-Hydroxywarfarin
   R-8-Hydroxywarfarin [cytosol] -> R-8-Hydroxywarfarin [extracellular space]

372. salicin transport via PEP:Pyr PTS
   Phosphoenolpyruvate [cytosol] + Salicin [extracellular space] -> Pyruvate [cytosol] + Salicin 6-phosphate [cytosol]
   Genes: HMPREF9600_RS02405 and HMPREF9600_RS02405 and HMPREF9600_RS09060 and HMPREF9600_RS02405 and unknown gene

373. D sorbitol transport via PEPPyr PTS
   Phosphoenolpyruvate [cytosol] + D-glucitol [extracellular space] -> Pyruvate [cytosol] + D-Sorbitol 6-phosphate [cytosol]
   Genes: HMPREF9600_RS09060 and HMPREF9600_RS05700 and unknown gene and HMPREF9600_RS05705 and (HMPREF9600_RS09040 or HMPREF9600_RS05710)

374. beta-glucuronidase reaction product export Sb-611855 (Intermediate Of M3)
   Sb-611855 (Intermediate Of M3) [cytosol] -> Sb-611855 (Intermediate Of M3) [extracellular space]

375. beta-glucuronidase reaction product export Sb_Y (Intermediate Of M4)
   Sb_Y (Intermediate Of M4) [cytosol] -> Sb_Y (Intermediate Of M4) [extracellular space]

376. transport of D-Glucuronate SCH 488128
   SCH 488128 [extracellular space] -> SCH 488128 [cytosol]
   Genes: 765102.3.68_58.peg

377. transport of D-Glucuronate SCH 57871 Glucuronide
   SCH 57871 Glucuronide [extracellular space] -> SCH 57871 Glucuronide [cytosol]
   Genes: 765102.3.68_58.peg

378. beta-glucuronidase reaction product export SCH 57871
   SCH 57871 [cytosol] -> SCH 57871 [extracellular space]

379. transport of D-Glucuronate Nw 1689 Acyl Glucuronide
   Nw 1689 Acyl Glucuronide [extracellular space] -> Nw 1689 Acyl Glucuronide [cytosol]
   Genes: 765102.3.68_58.peg

380. beta-glucuronidase reaction product export Nw 1689 (N-Dealkylated Safinamide)
   Nw 1689 (N-Dealkylated Safinamide) [cytosol] -> Nw 1689 (N-Dealkylated Safinamide) [extracellular space]

381. transport of D-Glucuronate Sulfathiazole Glucuronide
   Sulfathiazole Glucuronide [extracellular space] -> Sulfathiazole Glucuronide [cytosol]
   Genes: 765102.3.68_58.peg

382. beta-glucuronidase reaction product export Sulfathiazole
   Sulfathiazole [cytosol] -> Sulfathiazole [extracellular space]

383. transport of D-Glucuronate simvastatin-acyl-glucuronide
   simvastatin-acyl-glucuronide [extracellular space] -> simvastatin-acyl-glucuronide [cytosol]
   Genes: 765102.3.68_58.peg

384. transport of D-Glucuronate 2-Sulfamoylacetylphenol Glucuronide
   2-Sulfamoylacetylphenol Glucuronide [extracellular space] -> 2-Sulfamoylacetylphenol Glucuronide [cytosol]
   Genes: 765102.3.68_58.peg

385. beta-glucuronidase reaction product export 2-Sulfamoylacetylphenol
   2-Sulfamoylacetylphenol [cytosol] -> 2-Sulfamoylacetylphenol [extracellular space]

386. beta-glucuronidase reaction product export simvastatin dihydroxy acid form
   simvastatin dihydroxy acid form [cytosol] -> simvastatin dihydroxy acid form [extracellular space]

387. transport of D-Glucuronate SN38 glucuronide
   SN38 glucuronide [extracellular space] -> SN38 glucuronide [cytosol]
   Genes: 765102.3.68_58.peg

388. beta-glucuronidase reaction product export SN-38 (active metabolite of irinotecan)
   SN-38 [cytosol] -> SN-38 [extracellular space]

389. sulfate transport in via proton symport
   H+ [extracellular space] + sulfate [extracellular space] <-> H+ [cytosol] + sulfate [cytosol]

390. spermidine transport via ABC system, EC 3.6.3.31
   ATP [cytosol] + H2O [cytosol] + Spermidine [extracellular space] -> ADP [cytosol] + H+ [cytosol] + phosphate [cytosol] + Spermidine [cytosol]

391. transport of D-Glucuronate Sulfinpyrazone Glucuronide
   Sulfinpyrazone Glucuronide [extracellular space] -> Sulfinpyrazone Glucuronide [cytosol]
   Genes: 765102.3.68_58.peg

392. transport of D-Glucuronate Sulfinpyrazone Sulfone Glucuronide
   Sulfinpyrazone Sulfone Glucuronide [extracellular space] -> Sulfinpyrazone Sulfone Glucuronide [cytosol]
   Genes: 765102.3.68_58.peg

393. beta-glucuronidase reaction product export Sulfinpyrazone Sulfone
   Sulfinpyrazone Sulfone [cytosol] -> Sulfinpyrazone Sulfone [extracellular space]

394. beta-glucuronidase reaction product export Sulfinpyrazone
   Sulfinpyrazone [cytosol] -> Sulfinpyrazone [extracellular space]

395. transport of D-Glucuronate Sitagliptin M3 (Ether Glucuronide Conjugate Of A Hydroxylated Derivative)
   Sitagliptin M3 (Ether Glucuronide Conjugate Of A Hydroxylated Derivative) [extracellular space] -> Sitagliptin M3 (Ether Glucuronide Conjugate Of A Hydroxylated Derivative) [cytosol]
   Genes: 765102.3.68_58.peg

396. transport of D-Glucuronate Sitagliptin M4 (N-Carbomyl Glucuronide Conjugate)
   Sitagliptin M4 (N-Carbomyl Glucuronide Conjugate) [extracellular space] -> Sitagliptin M4 (N-Carbomyl Glucuronide Conjugate) [cytosol]
   Genes: 765102.3.68_58.peg

397. beta-glucuronidase reaction product export Sitagliptin
   Sitagliptin [cytosol] -> Sitagliptin [extracellular space]

398. succinate transport via proton symport
   H+ [extracellular space] + Succinate [extracellular space] <-> H+ [cytosol] + Succinate [cytosol]

399. sucrose transport via PEP:Pyr PTS, EC 2.7.1.69
   Phosphoenolpyruvate [cytosol] + Sucrose [extracellular space] -> Pyruvate [cytosol] + Sucrose 6-phosphate [cytosol]
   Genes: unknown gene and HMPREF9600_RS09060 and unknown genes

400. transport of D-Glucuronate S-4-Hydroxywarfarin Glucuronate
   S-4-Hydroxywarfarin Glucuronate [extracellular space] -> S-4-Hydroxywarfarin Glucuronate [cytosol]
   Genes: 765102.3.68_58.peg

401. beta-glucuronidase reaction product export S-4-Hydroxywarfarin
   S-4-Hydroxywarfarin [cytosol] -> S-4-Hydroxywarfarin [extracellular space]

402. transport of D-Glucuronate S-6-Hydroxywarfarin Glucuronate
   S-6-Hydroxywarfarin Glucuronate [extracellular space] -> S-6-Hydroxywarfarin Glucuronate [cytosol]
   Genes: 765102.3.68_58.peg

403. beta-glucuronidase reaction product export S-6-Hydroxywarfarin
   S-6-Hydroxywarfarin [cytosol] -> S-6-Hydroxywarfarin [extracellular space]

404. transport of D-Glucuronate N-(2-Methyl-3-Chlorophenyl)-Anthranilic Acid
   N-(2-Methyl-3-Chlorophenyl)-Anthranilic Acid [extracellular space] -> N-(2-Methyl-3-Chlorophenyl)-Anthranilic Acid [cytosol]
   Genes: 765102.3.68_58.peg

405. transport of D-Glucuronate Troglitazone Glucuronide
   Troglitazone Glucuronide [extracellular space] -> Troglitazone Glucuronide [cytosol]
   Genes: 765102.3.68_58.peg

406. beta-glucuronidase reaction product export Troglitazone
   Troglitazone [cytosol] -> Troglitazone [extracellular space]

407. Thiamine Transport in via Proton Antiport
   H+ [cytosol] + Thiamin [extracellular space] <-> H+ [extracellular space] + Thiamin [cytosol]
   Genes: HMPREF9600_RS07400

408. beta-glucuronidase reaction product export thiomethyl-sulphoxide-conjugate-acetaminophen
   thiomethyl-sulphoxide-conjugate-acetaminophen [cytosol] -> thiomethyl-sulphoxide-conjugate-acetaminophen [extracellular space]

409. beta-glucuronidase reaction product export Tolfenamic Acid 1A
   Tolfenamic Acid 1A [cytosol] -> Tolfenamic Acid 1A [extracellular space]

410. beta-glucuronidase reaction product export Tolfenamic Acid 1B
   Tolfenamic Acid 1B [cytosol] -> Tolfenamic Acid 1B [extracellular space]

411. beta-glucuronidase reaction product export Tolfenamic Acid 1X
   Tolfenamic Acid 1X [cytosol] -> Tolfenamic Acid 1X [extracellular space]

412. beta-glucuronidase reaction product export Tolfenamic Acid 2A
   Tolfenamic Acid 2A [cytosol] -> Tolfenamic Acid 2A [extracellular space]

413. beta-glucuronidase reaction product export Tolfenamic Acid 2
   Tolfenamic Acid 2 [cytosol] -> Tolfenamic Acid 2 [extracellular space]

414. beta-glucuronidase reaction product export Tolfenamic Acid 3
   Tolfenamic Acid 3 [cytosol] -> Tolfenamic Acid 3 [extracellular space]

415. beta-glucuronidase reaction product export Tolfenamic Acid 4
   Tolfenamic Acid 4 [cytosol] -> Tolfenamic Acid 4 [extracellular space]

416. transport of D-Glucuronate N-(2-Hydroxymethyl-3-Chlorophenyl)-Anthranilic Acid
   N-(2-Hydroxymethyl-3-Chlorophenyl)-Anthranilic Acid [extracellular space] -> N-(2-Hydroxymethyl-3-Chlorophenyl)-Anthranilic Acid [cytosol]
   Genes: 765102.3.68_58.peg

417. transport of D-Glucuronate N-(2-Hydroxymethyl-3-Chloro-4-Hydroxyphenyl)-Anthranilic Acid
   N-(2-Hydroxymethyl-3-Chloro-4-Hydroxyphenyl)-Anthranilic Acid [extracellular space] -> N-(2-Hydroxymethyl-3-Chloro-4-Hydroxyphenyl)-Anthranilic Acid [cytosol]
   Genes: 765102.3.68_58.peg

418. transport of D-Glucuronate N-(2-Formyl-3-Chlorophenyl) Anthranilic Acid
   N-(2-Formyl-3-Chlorophenyl) Anthranilic Acid [extracellular space] -> N-(2-Formyl-3-Chlorophenyl) Anthranilic Acid [cytosol]
   Genes: 765102.3.68_58.peg

419. transport of D-Glucuronate Tolfenamic Acid M4A
   Tolfenamic Acid M4A [extracellular space] -> Tolfenamic Acid M4A [cytosol]
   Genes: 765102.3.68_58.peg

420. transport of D-Glucuronate N-(2-Methyl-3- Chloro-4-Hydroxyphenyl)-Anthranilic Acid
   N-(2-Methyl-3- Chloro-4-Hydroxyphenyl)-Anthranilic Acid [extracellular space] -> N-(2-Methyl-3- Chloro-4-Hydroxyphenyl)-Anthranilic Acid [cytosol]
   Genes: 765102.3.68_58.peg

421. transport of D-Glucuronate Tolfenamic Acid M5A
   Tolfenamic Acid M5A [extracellular space] -> Tolfenamic Acid M5A [cytosol]
   Genes: 765102.3.68_58.peg

422. transport of D-Glucuronate Tolfenamic Acid M5B
   Tolfenamic Acid M5B [extracellular space] -> Tolfenamic Acid M5B [cytosol]
   Genes: 765102.3.68_58.peg

423. transport of D-Glucuronate N-(2-Carboxy-3-Chlorophenyl)-Anthranilic Acid
   N-(2-Carboxy-3-Chlorophenyl)-Anthranilic Acid [extracellular space] -> N-(2-Carboxy-3-Chlorophenyl)-Anthranilic Acid [cytosol]
   Genes: 765102.3.68_58.peg

424. transport of D-Glucuronate N-(2-Methyl-3-Chloro-4-Metoxyphenyl)-Anthranilic Acid
   N-(2-Methyl-3-Chloro-4-Metoxyphenyl)-Anthranilic Acid [extracellular space] -> N-(2-Methyl-3-Chloro-4-Metoxyphenyl)-Anthranilic Acid [cytosol]
   Genes: 765102.3.68_58.peg

425. beta-glucuronidase reaction product export Tolfenamic Acid
   Tolfenamic Acid [cytosol] -> Tolfenamic Acid [extracellular space]

426. transport of D-Glucuronate Telmisartan Glucuronide
   Telmisartan Glucuronide [extracellular space] -> Telmisartan Glucuronide [cytosol]
   Genes: 765102.3.68_58.peg

427. beta-glucuronidase reaction product export Telmisartan
   Telmisartan [cytosol] -> Telmisartan [extracellular space]

428. beta-glucuronidase reaction product export thiomethyl-conjugate-acetaminophen
   thiomethyl-conjugate-acetaminophen [cytosol] -> thiomethyl-conjugate-acetaminophen [extracellular space]

429. transport of D-Glucuronate Tolcapone N-Acetyl Amino Glucuronide
   Tolcapone N-Acetyl Amino Glucuronide [extracellular space] -> Tolcapone N-Acetyl Amino Glucuronide [cytosol]
   Genes: 765102.3.68_58.peg

430. beta-glucuronidase reaction product export Tolcapone N-Acetyl Amino Metabolite
   Tolcapone N-Acetyl Amino Metabolite [cytosol] -> Tolcapone N-Acetyl Amino Metabolite [extracellular space]

431. transport of D-Glucuronate Tolcapone Amine Glucuronide
   Tolcapone Amine Glucuronide [extracellular space] -> Tolcapone Amine Glucuronide [cytosol]
   Genes: 765102.3.68_58.peg

432. beta-glucuronidase reaction product export Tolcapone Amine Derivative
   Tolcapone Amine Derivative [cytosol] -> Tolcapone Amine Derivative [extracellular space]

433. transport of D-Glucuronate Tolcapone 3-Beta-D-Glucuronide
   Tolcapone 3-Beta-D-Glucuronide [extracellular space] -> Tolcapone 3-Beta-D-Glucuronide [cytosol]
   Genes: 765102.3.68_58.peg

434. beta-glucuronidase reaction product export Tolcapone?è
   Tolcapone [cytosol] -> Tolcapone [extracellular space]

435. beta-glucuronidase reaction product export Tempol Hydroxylamine
   Tempol Hydroxylamine [cytosol] -> Tempol Hydroxylamine [extracellular space]

436. transport of D-Glucuronate Tempol 1-O-Glucuronide And 4-O-Glucoside
   Tempol 1-O-Glucuronide And 4-O-Glucoside [extracellular space] -> Tempol 1-O-Glucuronide And 4-O-Glucoside [cytosol]
   Genes: 765102.3.68_58.peg

437. transport of D-Glucuronate Tempol 4-O-Glucuronide
   Tempol 4-O-Glucuronide [extracellular space] -> Tempol 4-O-Glucuronide [cytosol]
   Genes: 765102.3.68_58.peg

438. beta-glucuronidase reaction product export Tempol 4-O-Glucoside
   Tempol 4-O-Glucoside [cytosol] -> Tempol 4-O-Glucoside [extracellular space]

439. trehalose transport via PEP:Pyr PTS, EC 2.7.1.69
   Phosphoenolpyruvate [cytosol] + Trehalose [extracellular space] -> Pyruvate [cytosol] + alpha,alpha-Trehalose 6-phosphate [cytosol]
   Genes: unknown gene and HMPREF9600_RS09060 and unknown genes

440. L-tryptophan reversible transport via proton symport
   H+ [extracellular space] + L-tryptophan [extracellular space] <-> H+ [cytosol] + L-tryptophan [cytosol]
   Genes: 765102.3.1817_17.peg or 765102.3.885_17.peg

441. transport of D-Glucuronate thiomethyl-sulphoxide-acetaminophen-glucuronide
   thiomethyl-sulphoxide-acetaminophen-glucuronide [extracellular space] -> thiomethyl-sulphoxide-acetaminophen-glucuronide [cytosol]
   Genes: 765102.3.68_58.peg

442. L-tyrosine reversible transport via proton symport
   H+ [extracellular space] + L-tyrosine [extracellular space] <-> H+ [cytosol] + L-tyrosine [cytosol]
   Genes: 765102.3.1817_17.peg or 765102.3.885_17.peg

443. uracil transport in via proton symport reversible
   H+ [extracellular space] + uracil [extracellular space] <-> H+ [cytosol] + uracil [cytosol]
   Genes: HMPREF9600_RS07400 or HMPREF9600_RS08240

444. L-valine reversible transport via proton symport
   H+ [extracellular space] + L-valine [extracellular space] <-> H+ [cytosol] + L-valine [cytosol]
   Genes: HMPREF9600_RS07035

445. L-Valine Transport in via Sodium Symport
   Sodium [extracellular space] + L-valine [extracellular space] -> Sodium [cytosol] + L-valine [cytosol]
   Genes: 765102.3.875_27.peg

446. Transport of estriol-16-glucuronide
   16-Glucuronide-estriol [extracellular space] -> 16-Glucuronide-estriol [cytosol]
   Genes: 765102.3.68_58.peg

447. Postulated Transport Reaction
   Riboflavin [extracellular space] <-> Riboflavin [cytosol]
   Genes: 765102.3.1235.peg

448. Y+Lat2 Utilized Transport
   L-arginine [extracellular space] + Ornithine [cytosol] <-> L-arginine [cytosol] + Ornithine [extracellular space]
   Genes: 765102.3.1322.peg

449. Major Facilitator(MFS) TCDB:2.A.1.14.6
   Chloride [extracellular space] <-> Chloride [cytosol]
   Genes: WP_002515888.1 or HMPREF9600_RS10345 or HMPREF9600_RS07620 or WP_002519742.1

450. Major Facilitator (Mfs) Tcdb:2.A.18.8.1
   H+ [extracellular space] + L-serine [extracellular space] -> H+ [cytosol] + L-serine [cytosol]

451. Major Facilitator (Mfs) Tcdb:2.A.1.44.1
   L-serine [extracellular space] <-> L-serine [cytosol]
   Genes: 765102.3.316_12.peg

452. Copper transport via ABC system, EC 3.6.3.4
   ATP [cytosol] + Cu2+ [extracellular space] + H2O [cytosol] -> ADP [cytosol] + Cu2+ [cytosol] + H+ [cytosol] + phosphate [cytosol]
   Genes: HMPREF9600_RS07560 or HMPREF9600_RS04385

453. Copper export via ATPase, EC 3.6.3, 3.6.3.4
   ATP [cytosol] + Cu2+ [cytosol] + H2O [cytosol] -> ADP [cytosol] + Cu2+ [extracellular space] + H+ [cytosol] + phosphate [cytosol]
   Genes: HMPREF9600_RS07560 or HMPREF9600_RS04385

454. transport of D-Glucuronate Hesperetin 3-O-Glucuronide (Aglycone Of Hesperidin)
   Hesperetin 3-O-Glucuronide (Aglycone Of Hesperidin) [extracellular space] -> Hesperetin 3-O-Glucuronide (Aglycone Of Hesperidin) [cytosol]
   Genes: 765102.3.68_58.peg

455. beta-glucuronidase reaction product export Hesperetin 3-O-Glucuronide (Aglycone Of Hesperidin)
   Hesperetin 3-O-Glucuronide (Aglycone Of Hesperidin) [cytosol] -> Hesperetin 3-O-Glucuronide (Aglycone Of Hesperidin) [extracellular space]

456. transport of D-Glucuronate Hesperetin 7-O-Glucuronide (Aglycone Of Hesperidin)
   Hesperetin 7-O-Glucuronide (Aglycone Of Hesperidin) [extracellular space] -> Hesperetin 7-O-Glucuronide (Aglycone Of Hesperidin) [cytosol]
   Genes: 765102.3.68_58.peg

457. beta-glucuronidase reaction product export Hesperetin 7-O-Glucuronide (Aglycone Of Hesperidin)
   Hesperetin 7-O-Glucuronide (Aglycone Of Hesperidin) [cytosol] -> Hesperetin 7-O-Glucuronide (Aglycone Of Hesperidin) [extracellular space]

458. magnesium transport via ABC system, EC 3.6.3.2
   ATP [cytosol] + H2O [cytosol] + magnesium [extracellular space] -> ADP [cytosol] + H+ [cytosol] + magnesium [cytosol] + phosphate [cytosol]

459. magnesium transport in/out via permease (no H+)
   magnesium [cytosol] <-> magnesium [extracellular space]
   Genes: (WP_002525113.1 or WP_002515179.1) or HMPREF9600_RS00735

460. D-ribose transport out via ABC system
   ATP [cytosol] + H2O [cytosol] + D-ribose [cytosol] -> ADP [cytosol] + H+ [cytosol] + phosphate [cytosol] + D-ribose [extracellular space]
   Genes: HMPREF9600_RS10645 and HMPREF9600_RS10655 and HMPREF9600_RS10635 and HMPREF9600_RS10650

461. D-ribose transport via ABC system, EC 3.6.3.17
   ATP [cytosol] + H2O [cytosol] + D-ribose [extracellular space] -> ADP [cytosol] + H+ [cytosol] + phosphate [cytosol] + D-ribose [cytosol]
   Genes: HMPREF9600_RS10645 and HMPREF9600_RS10655 and HMPREF9600_RS10635 and HMPREF9600_RS10650

462. transport of D-Glucuronate N-(2-Methyl-3-Chloro-5-Hydroxyphenyl)-Anthranilic Acid
   N-(2-Methyl-3-Chloro-5-Hydroxyphenyl)-Anthranilic Acid [extracellular space] -> N-(2-Methyl-3-Chloro-5-Hydroxyphenyl)-Anthranilic Acid [cytosol]
   Genes: 765102.3.68_58.peg

463. beta-glucuronidase reaction product export N-(2-Methyl-3-Chloro-5-Hydroxyphenyl)-Anthranilic Acid
   N-(2-Methyl-3-Chloro-5-Hydroxyphenyl)-Anthranilic Acid [cytosol] -> N-(2-Methyl-3-Chloro-5-Hydroxyphenyl)-Anthranilic Acid [extracellular space]